35517.0 (lanl/friendlyNets): Exchange and demand reactions
Organism: [Eubacterium] brachy
59 reactions.

Boundary reactions, extracellular space, both ways: Pb; L-Proline; Na+; Cd2+; Cu2+; H+; chromate; L-Arginine; Ornithine; K+; Phosphate; Zn2+; Spermidine; Putrescine; Riboflavin; Fe2+; Hg2+; BIOT; Uracil; Cl-; Oxalate; Formate; H2O; Mg; fe3; O2; CO2.

Boundary reactions, cytosol, leaves the system: Biomass; glycogen(n-1); S-Adenosyl-4-methylthio-2-oxobutanoate.

Boundary reactions, extracellular space, enters the system: L-Lysine; Gly-Gln; Thiamin; Mn2+; Ala-Gln; Folate; L-Tryptophan; Adenosine; GSH; meso-2,6-Diaminopimelate; Co2+; Ca2+; Ala-Leu; Ala-His; 8-Amino-7-oxononanoate; Heme; Dephospho-CoA; Glycogen; ala-L-Thr-L; met-L-ala-L; L-Isoleucine; L-Valine; Deoxyguanosine; gly-asn-L; S-Adenosyl-L-methionine; L-Phenylalanine; 1,2-Diacyl-sn-glycerol dioctadecanoyl; Ala-Ala.

Boundary reactions, extracellular space, leaves the system: 7-8-Diaminononanoate.